Propanoate metabolism in Escherichia coli TA206
Subsystem of AGORA2 Escherichia coli TA206, a genome-scale metabolic model of Escherichia coli TA206, version 2.01. It holds 12 reactions and 16 genes.

1. S Propane 1 2 diol dehydratase, EC 4.2.1.28
   (S)-propane-1,2-diol -> H2O + Propanal  (cytosol)
   Genes: ECKG_RS14870 or ECKG_RS14860 or ECKG_RS14865
   MetaNetX MNXR7633

2. Acetoacetyl Coenzyme A:Acetate Coa-Transferase, EC 6.2.1.16
   Acetoacetate + ATP + CoA -> Acetoacetyl-CoA + AMP + Diphosphate  (cytosol)
   Genes: unknown gene and ECKG_RS15880
   Rhea 16120; KEGG R01357; MetaNetX MNXR95136

3. Methylmalonyl-CoA mutase, EC 5.4.99.2
   Succinyl-CoA <-> (R)-methylmalonyl-CoA(5-)  (cytosol)
   Genes: ECKG_RS10420
   MetaNetX MNXR3604

4. 2-Oxobutanoate formate lyase, EC 2.3.1.54
   2-Oxobutanoate + CoA -> Formate + Propanoyl-CoA  (cytosol)
   Genes: (ECKG_RS20220 or ECKG_RS08790 or ECKG_RS03660) or ECKG_RS08790
   MetaNetX MNXR3938

5. 2-Methylcitrate Synthase, EC 2.3.3.5
   H2O + Oxaloacetate + Propanoyl-CoA -> 2-methylcitrate(3-) + CoA + H+  (cytosol)
   Genes: ECKG_RS22245
   Rhea 23783; KEGG R00931; MetaNetX MNXR101417

6. 2-methylcitrate dehydratase, EC 4.2.1.79
   2-methylcitrate(3-) -> (Z)-but-2-ene-1,2,3-tricarboxylate + H2O  (cytosol)
   Genes: ECKG_RS22240
   MetaNetX MNXR33677

7. 2-methylisocitrate dehydratase, EC 4.2.1.99
   (Z)-but-2-ene-1,2,3-tricarboxylate + H2O -> (2S,3R)-3-hydroxybutane-1,2,3-tricarboxylate  (cytosol)

8. methylisocitrate lyase, EC 4.1.3.30
   (2S,3R)-3-hydroxybutane-1,2,3-tricarboxylate <-> Pyruvate + Succinate  (cytosol)
   Genes: ECKG_RS22250
   MetaNetX MNXR3442

9. Phosphate acetyltransferase, EC 2.3.1.8
   phosphate + Propanoyl-CoA -> CoA + Propanoyl phosphate  (cytosol)
   Genes: ECKG_RS13405
   MetaNetX MNXR4501

10. Propionate kinase, EC 2.7.2.1
   ADP + Propanoyl phosphate <-> ATP + Propionate  (cytosol)
   Genes: (ECKG_RS08785 or ECKG_RS13410) or ECKG_RS08785
   MetaNetX MNXR4375

11. Acetate Coenzyme A Ligase (ADP-Forming), EC 6.2.1.13
   ATP + CoA + Propionate -> ADP + phosphate + Propanoyl-CoA  (cytosol)
   Genes: ECKG_RS03010 and ECKG_RS22235
   MetaNetX MNXR95221

12. Acetyl Coenzyme A Synthase (Propionate), EC 6.2.1.17
   ATP + CoA + Propionate -> AMP + Propanoyl-CoA + Diphosphate  (cytosol)
   Genes: ECKG_RS22235
   MetaNetX MNXR95222